One subsystem of acl1_transposed_filled_constrained (YahyaFarooqi/AntiGEM), a genome-scale metabolic model of Bacillus subtilis subsp. subtilis str. 168: 5 reactions and 9 genes.
The model file names no subsystems; reactions are grouped by the subsystem or pathway that their identifiers have in BiGG, VMH, KEGG or MetaCyc, so a group may be only a fragment of its pathway.

reaction | equation | compartment | EC | gene rule | PMID
Acyl-CoA dehydrogenase (hexanoyl-CoA) | H+ + Trans-Hex-2-enoyl-CoA + NADH → Hexanoyl-CoA (n-C6:0CoA) + NAD+ | cytosol | 1.3.1.44 | acdA or mmgC | -
Acyl-CoA dehydrogenase (butanoyl-CoA) | Crotonoyl-CoA + H+ + NADH → Butanoyl-CoA + NAD+ | cytosol | 1.3.1.44, 1.3.99.2, 1.3.1.9 | fadE or mmgC or acdA or ldeJ or ydbM | -
Acyl-CoA dehydrogenase (octanoyl-CoA) | H+ + NADH + Trans-Oct-2-enoyl-CoA → NAD+ + Octanoyl-CoA (n-C8:0CoA) | cytosol | 1.3.99.3 | mmgC or acdA | -
Acyl-CoA dehydrogenase (tetradecanoyl-CoA) | H+ + NADH + Trans-Tetradec-2-enoyl-CoA → NAD+ + Tetradecanoyl-CoA (n-C14:0CoA) | cytosol | 1.3.99.3 | acdA or mmgC | -
Fatty acid  CoA ligase  octadecanoate | ATP + CoA + Octadecanoate (n-C18:0) → AMP + Diphosphate + Stearyl CoA n C180CoA | cytosol | 6.2.1.3 | lcfB or yhfT or ldeI or lcfA | - Closed in the default model.

Subsystem: Fatty Acid Degradation